Vitamin B6 metabolism in Leyella stercorea DSM 18206
Subsystem of Prevotella_stercorea_DSM_18206 (opencobra/cobratoolbox), a genome-scale metabolic model of Leyella stercorea DSM 18206. It holds 4 reactions and 5 genes.

1. Erythrose 4-phosphate dehydrogenase (E4PD), EC 1.2.1.72
   D-Erythrose 4-phosphate + H2O + NAD+ <=> 4-Phospho-D-erythronate + 2 H+ + NADH  (cytosol)
   Genes: g.23116.CDS.1771

2. Pyridoxine biosynthesis glutamine amidotransferase (PLPS)
   Glyceraldehyde 3-phosphate + L-glutamine + D-ribulose 5-phosphate(2-) => L-glutamate(1-) + 3 H2O + H+ + phosphate + Pyridoxal 5-phosphate  (cytosol)
   Genes: g.23116.CDS.1299 or g.23116.CDS.1390

3. O-Phospho-4-hydroxy-L-threonine:2-oxoglutarate aminotransferase (OHPBAT), EC 2.6.1.52
   L-glutamate(1-) + 2-Oxo-3-hydroxy-4-phosphobutanoate <=> 2-Oxoglutarate + O-Phospho-4-hydroxy-L-threonine  (cytosol)
   Genes: g.23116.CDS.1535

4. NAD-dependent threonine 4-phosphate dehydrogenase (PHTHRDH)
   NAD+ + O-Phospho-4-hydroxy-L-threonine <=> 2-Amino-3-oxo-4-phosphonooxybutyrate + H+ + NADH  (cytosol)
   Genes: g.23116.CDS.2216

Genes: g.23116.CDS.1771, g.23116.CDS.1535, g.23116.CDS.2216, g.23116.CDS.1299, g.23116.CDS.1390